SRR9206014.asm1 (Gibbons-Lab/2021_microbiome_course_data): Carbohydrates and related molecules
Organism: an organism or community that the file does not name
6 reactions and 5 genes.
The model file names no subsystems; reactions are grouped by the subsystem or pathway that their identifiers have in BiGG, VMH, KEGG or MetaCyc, so a group may be only a fragment of its pathway.

- L-Arabinose + H+ + Nicotinamide adenine dinucleotide phosphate - reduced ⇌ L Arabinitol + Nicotinamide adenine dinucleotide phosphate in the cytosol. Arabinose reductase (EC 1.1.1.2, 1.1.1.21), encoded by k141_42_584.
- 2 Glyoxylate + H+ → 2 Hydroxy 3 oxopropanoate + CO2 in the cytosol. Glyoxalate carboligase (EC 4.1.1.47), encoded by k141_47_43.
- (R)-Glycerate + Nicotinamide adenine dinucleotide ⇌ 2 Hydroxy 3 oxopropanoate + H+ + Nicotinamide adenine dinucleotide - reduced in the cytosol. 2 hydroxy 3 oxopropionate reductase  NAD (EC 1.1.1.60), no gene assigned.
- 2-Inosose + ATP → ADP + Dihydroxyacetone phosphate + 2 H+ + Malonate semialdehyde in the cytosol. Inositol catabolic reactions  lumped, encoded by k141_48_240 and k141_53_41.
- Beta D glucose 6 phosphate ⇌ Beta D Glucose 1 phosphate in the cytosol. B phosphoglucomutase (EC 5.4.2.6), no gene assigned.
- Flavin adenine dinucleotide reduced [cytosol] + 2 H+ [extracellular space] + Menaquinone 7 [cytosol] → Flavin adenine dinucleotide oxidized [cytosol] + 2 H+ [cytosol] + Menaquinol 7 [cytosol]. Succinate dehydrogenase, encoded by k141_50_17.